# Biosynthesis of secondary metabolites - Deinococcus psychrotolerans (part 1 of 2)
KEGG pathway dph01110
Organism: Deinococcus psychrotolerans (Prokaryotes > Bacteria > Deinococcota > Deinococcus)
Derived from the reference map by orthology, which does not show that the pathway is active here.
Class: Pathway map

[Histidine biosynthesis, PRPP => histidine (module M00026, complete in this genome)]
(1) 5-Phospho-alpha-D-ribose 1-diphosphate <=> 1-(5-Phospho-D-ribosyl)-ATP. 1-(5-Phospho-D-ribosyl)-ATP + Diphosphate <=> ATP + 5-Phospho-alpha-D-ribose 1-diphosphate (R01071, EC 2.4.2.17). Catalysed by ATP phosphoribosyltransferase: EHF33_03235; ATP phosphoribosyltransferase regulatory subunit: EHF33_03230.
(2) 1-(5-Phospho-D-ribosyl)-ATP <=> Phosphoribosyl-AMP. 1-(5-Phospho-D-ribosyl)-ATP + H2O <=> Phosphoribosyl-AMP + Diphosphate (R04035, EC 3.6.1.31). Catalysed by phosphoribosyl-AMP cyclohydrolase / phosphoribosyl-ATP pyrophosphohydrolase: EHF33_13710.
(3) Phosphoribosyl-AMP <=> 5-(5-Phospho-D-ribosylaminoformimino)-1-(5-phosphoribosyl)-imidazole-4-carboxamide. Phosphoribosyl-AMP + H2O <=> 5-(5-Phospho-D-ribosylaminoformimino)-1-(5-phosphoribosyl)-imidazole-4-carboxamide (R04037, EC 3.5.4.19). Catalysed by phosphoribosyl-AMP cyclohydrolase / phosphoribosyl-ATP pyrophosphohydrolase: EHF33_13710.
(4) 5-(5-Phospho-D-ribosylaminoformimino)-1-(5-phosphoribosyl)-imidazole-4-carboxamide <=> N-(5'-Phospho-D-1'-ribulosylformimino)-5-amino-1-(5''-phospho-D-ribosyl)-4-imidazolecarboxamide (R04640, EC 5.3.1.16). Catalysed by phosphoribosylformimino-5-aminoimidazole carboxamide ribotide isomerase: hisA (EHF33_06485).
(5) N-(5'-Phospho-D-1'-ribulosylformimino)-5-amino-1-(5''-phospho-D-ribosyl)-4-imidazolecarboxamide <=> D-erythro-1-(Imidazol-4-yl)glycerol 3-phosphate. N-(5'-Phospho-D-1'-ribulosylformimino)-5-amino-1-(5''-phospho-D-ribosyl)-4-imidazolecarboxamide + L-Glutamine <=> D-erythro-1-(Imidazol-4-yl)glycerol 3-phosphate + 1-(5'-Phosphoribosyl)-5-amino-4-imidazolecarboxamide + L-Glutamate (R04558, EC 4.3.2.10). Catalysed by imidazole glycerol-phosphate synthase subunit HisF: hisF (EHF33_13715); imidazole glycerol-phosphate synthase subunit HisH: hisH (EHF33_06975).
(6) D-erythro-1-(Imidazol-4-yl)glycerol 3-phosphate <=> 3-(Imidazol-4-yl)-2-oxopropyl phosphate. D-erythro-1-(Imidazol-4-yl)glycerol 3-phosphate <=> 3-(Imidazol-4-yl)-2-oxopropyl phosphate + H2O (R03457, EC 4.2.1.19). Catalysed by imidazoleglycerol-phosphate dehydratase: hisB (EHF33_06980).
(7) 3-(Imidazol-4-yl)-2-oxopropyl phosphate <=> L-Histidinol phosphate. L-Histidinol phosphate + 2-Oxoglutarate <=> 3-(Imidazol-4-yl)-2-oxopropyl phosphate + L-Glutamate (R03243, EC 2.6.1.9). Catalysed by histidinol-phosphate aminotransferase: EHF33_11445, EHF33_19225.
(8) L-Histidinol phosphate <=> L-Histidinol. L-Histidinol phosphate + H2O <=> L-Histidinol + Orthophosphate (R03013, EC 3.1.3.15). Catalysed by histidinol-phosphatase (PHP family): EHF33_07790.
(9) L-Histidinol <=> L-Histidinal. L-Histidinol + NAD+ <=> L-Histidinal + NADH + H+ (R03012, EC 1.1.1.23). Catalysed by histidinol dehydrogenase: hisD (EHF33_00120).
(10) L-Histidinal <=> L-Histidine. L-Histidinal + H2O + NAD+ <=> L-Histidine + NADH + H+ (R01163, EC 1.1.1.23). Catalysed by histidinol dehydrogenase: hisD.

[C5 isoprenoid biosynthesis, non-mevalonate pathway (module M00096, complete in this genome)]
(1) D-Glyceraldehyde 3-phosphate + Pyruvate <=> 1-Deoxy-D-xylulose 5-phosphate. Pyruvate + D-Glyceraldehyde 3-phosphate <=> 1-Deoxy-D-xylulose 5-phosphate + CO2 (R05636, EC 2.2.1.7). Catalysed by 1-deoxy-D-xylulose-5-phosphate synthase: dxs (EHF33_05965).
(2) 1-Deoxy-D-xylulose 5-phosphate <=> 2-C-Methyl-D-erythritol 4-phosphate. 2-C-Methyl-D-erythritol 4-phosphate + NADP+ <=> 1-Deoxy-D-xylulose 5-phosphate + NADPH + H+ (R05688, EC 1.1.1.267). Catalysed by 1-deoxy-D-xylulose-5-phosphate reductoisomerase: EHF33_04875.
(3) 2-C-Methyl-D-erythritol 4-phosphate <=> 4-(Cytidine 5'-diphospho)-2-C-methyl-D-erythritol. 2-C-Methyl-D-erythritol 4-phosphate + CTP <=> 4-(Cytidine 5'-diphospho)-2-C-methyl-D-erythritol + Diphosphate (R05633, EC 2.7.7.60). Catalysed by 2-C-methyl-D-erythritol 4-phosphate cytidylyltransferase: ispD (EHF33_12040).
(4) 4-(Cytidine 5'-diphospho)-2-C-methyl-D-erythritol <=> 2-Phospho-4-(cytidine 5'-diphospho)-2-C-methyl-D-erythritol. 4-(Cytidine 5'-diphospho)-2-C-methyl-D-erythritol + ATP <=> 2-Phospho-4-(cytidine 5'-diphospho)-2-C-methyl-D-erythritol + ADP (R05634, EC 2.7.1.148). Catalysed by 4-diphosphocytidyl-2-C-methyl-D-erythritol kinase: EHF33_12035.
(5) 2-Phospho-4-(cytidine 5'-diphospho)-2-C-methyl-D-erythritol <=> 2-C-Methyl-D-erythritol 2,4-cyclodiphosphate. 2-Phospho-4-(cytidine 5'-diphospho)-2-C-methyl-D-erythritol <=> 2-C-Methyl-D-erythritol 2,4-cyclodiphosphate + CMP (R05637, EC 4.6.1.12). Catalysed by 2-C-methyl-D-erythritol 2,4-cyclodiphosphate synthase: ispF (EHF33_10600).
(6) 2-C-Methyl-D-erythritol 2,4-cyclodiphosphate <=> 1-Hydroxy-2-methyl-2-butenyl 4-diphosphate. 2-C-Methyl-D-erythritol 2,4-cyclodiphosphate + 2 Reduced ferredoxin <=> 1-Hydroxy-2-methyl-2-butenyl 4-diphosphate + H2O + 2 Oxidized ferredoxin (R08689, EC 1.17.7.1). Catalysed by (E)-4-hydroxy-3-methylbut-2-enyl-diphosphate synthase: EHF33_05465. Alternatively: 1-Hydroxy-2-methyl-2-butenyl 4-diphosphate + H2O + Oxidized flavodoxin <=> 2-C-Methyl-D-erythritol 2,4-cyclodiphosphate + Reduced flavodoxin (R10859, EC 1.17.7.3). Catalysed by (E)-4-hydroxy-3-methylbut-2-enyl-diphosphate synthase: EHF33_05465.
(7) 1-Hydroxy-2-methyl-2-butenyl 4-diphosphate <=> Isopentenyl diphosphate. 1-Hydroxy-2-methyl-2-butenyl 4-diphosphate + 2 Reduced ferredoxin + 2 H+ <=> Isopentenyl diphosphate + 2 Oxidized ferredoxin + H2O (R05884, EC 1.17.7.4). Catalysed by 4-hydroxy-3-methylbut-2-en-1-yl diphosphate reductase: ispH (EHF33_02890).
(8) Isopentenyl diphosphate <=> Dimethylallyl diphosphate (R01123, EC 5.3.3.2). Catalysed by isopentenyl-diphosphate Delta-isomerase: EHF33_05720.

[Shikimate pathway, phosphoenolpyruvate + erythrose-4P => chorismate (module M00022, complete in this genome)]
(1) Phosphoenolpyruvate + D-Erythrose 4-phosphate <=> 2-Dehydro-3-deoxy-D-arabino-heptonate 7-phosphate. Phosphoenolpyruvate + D-Erythrose 4-phosphate + H2O <=> 2-Dehydro-3-deoxy-D-arabino-heptonate 7-phosphate + Orthophosphate (R01826, EC 2.5.1.54). Catalysed by 3-deoxy-7-phosphoheptulonate synthase: EHF33_03945, EHF33_05980; 3-deoxy-7-phosphoheptulonate synthase / chorismate mutase: aroF (EHF33_00480).
(2) 2-Dehydro-3-deoxy-D-arabino-heptonate 7-phosphate <=> 3-Dehydroquinate. 2-Dehydro-3-deoxy-D-arabino-heptonate 7-phosphate <=> 3-Dehydroquinate + Orthophosphate (R03083, EC 4.2.3.4). Catalysed by 3-dehydroquinate synthase: aroB (EHF33_08160).
(3) 3-Dehydroquinate <=> 3-Dehydroshikimate. 3-Dehydroquinate <=> 3-Dehydroshikimate + H2O (R03084, EC 4.2.1.10). Catalysed by 3-dehydroquinate dehydratase II: aroQ (EHF33_08165).
(4) 3-Dehydroshikimate <=> Shikimate. Shikimate + NADP+ <=> 3-Dehydroshikimate + NADPH + H+ (R02413, EC 1.1.1.25). Catalysed by shikimate dehydrogenase: EHF33_03435.
(5) Shikimate <=> Shikimate 3-phosphate. ATP + Shikimate <=> ADP + Shikimate 3-phosphate (R02412, EC 2.7.1.71). Catalysed by shikimate kinase: EHF33_08155.
(6) Shikimate 3-phosphate <=> 5-O-(1-Carboxyvinyl)-3-phosphoshikimate. Phosphoenolpyruvate + Shikimate 3-phosphate <=> Orthophosphate + 5-O-(1-Carboxyvinyl)-3-phosphoshikimate (R03460, EC 2.5.1.19). Catalysed by 3-phosphoshikimate 1-carboxyvinyltransferase: aroA (EHF33_07275).
(7) 5-O-(1-Carboxyvinyl)-3-phosphoshikimate <=> Chorismate. 5-O-(1-Carboxyvinyl)-3-phosphoshikimate <=> Chorismate + Orthophosphate (R01714, EC 4.2.3.5). Catalysed by chorismate synthase: EHF33_08150, EHF33_17660.

[Tryptophan biosynthesis, chorismate => tryptophan (module M00023, complete in this genome)]
(1) Chorismate <=> Anthranilate. Chorismate + Ammonia <=> Anthranilate + Pyruvate + H2O (R00985, EC 4.1.3.27). Catalysed by anthranilate synthase component I: trpE (EHF33_05235); anthranilate synthase component II: EHF33_05220. Alternatively: Chorismate + L-Glutamine <=> Anthranilate + Pyruvate + L-Glutamate (R00986, EC 4.1.3.27). Catalysed by anthranilate synthase component I: trpE; anthranilate synthase component II: EHF33_05220.
(2) Anthranilate <=> N-(5-Phospho-D-ribosyl)anthranilate. N-(5-Phospho-D-ribosyl)anthranilate + Diphosphate <=> Anthranilate + 5-Phospho-alpha-D-ribose 1-diphosphate (R01073, EC 2.4.2.18). Catalysed by anthranilate phosphoribosyltransferase: trpD (EHF33_05215).
(3) N-(5-Phospho-D-ribosyl)anthranilate <=> 1-(2-Carboxyphenylamino)-1-deoxy-D-ribulose 5-phosphate (R03509, EC 5.3.1.24). Catalysed by phosphoribosylanthranilate isomerase: EHF33_10290.
(4) 1-(2-Carboxyphenylamino)-1-deoxy-D-ribulose 5-phosphate <=> Indoleglycerol phosphate. 1-(2-Carboxyphenylamino)-1-deoxy-D-ribulose 5-phosphate <=> Indoleglycerol phosphate + CO2 + H2O (R03508, EC 4.1.1.48). Catalysed by indole-3-glycerol phosphate synthase: trpC (EHF33_05750).
(5) Indoleglycerol phosphate <=> L-Tryptophan. L-Serine + Indoleglycerol phosphate <=> L-Tryptophan + D-Glyceraldehyde 3-phosphate + H2O (R02722, EC 4.2.1.20). Catalysed by tryptophan synthase alpha chain: EHF33_02790; tryptophan synthase beta chain: trpB (EHF33_02795).

[Glyoxylate cycle (module M00012, complete in this genome)]
(1) Acetyl-CoA + Oxaloacetate <=> Citrate. Citrate + CoA <=> Acetyl-CoA + H2O + Oxaloacetate (R00351, EC 2.3.3.5). Catalysed by 2-methylcitrate synthase: EHF33_08570.
(2) Citrate <=> cis-Aconitate. Citrate <=> cis-Aconitate + H2O (R01325, EC 4.2.1.3). Catalysed by aconitate hydratase A / 2-methylisocitrate dehydratase: acnA (EHF33_07325).
(3) cis-Aconitate <=> Isocitrate. Isocitrate <=> cis-Aconitate + H2O (R01900, EC 4.2.1.3). Catalysed by aconitate hydratase A / 2-methylisocitrate dehydratase: acnA.
(4) Isocitrate <=> Glyoxylate. Isocitrate <=> Succinate + Glyoxylate (R00479, EC 4.1.3.1). Catalysed by isocitrate/methylisocitrate lyase: aceA (EHF33_07055).
(5) Acetyl-CoA + Glyoxylate <=> (S)-Malate. (S)-Malate + CoA <=> Acetyl-CoA + H2O + Glyoxylate (R00472, EC 2.3.3.9). Catalysed by malate synthase: aceB (EHF33_17900), EHF33_17925.
(6) (S)-Malate <=> Oxaloacetate. (S)-Malate + NAD+ <=> Oxaloacetate + NADH + H+ (R00342, EC 1.1.1.37). Catalysed by malate dehydrogenase: EHF33_07075.

[Threonine biosynthesis, aspartate => homoserine => threonine (module M00018, complete in this genome)]
(1) L-Aspartate <=> 4-Phospho-L-aspartate. ATP + L-Aspartate <=> ADP + 4-Phospho-L-aspartate (R00480, EC 2.7.2.4). Catalysed by aspartate kinase: EHF33_02690.
(2) 4-Phospho-L-aspartate <=> L-Aspartate 4-semialdehyde. L-Aspartate 4-semialdehyde + Orthophosphate + NADP+ <=> 4-Phospho-L-aspartate + NADPH + H+ (R02291, EC 1.2.1.11). Catalysed by aspartate-semialdehyde dehydrogenase: EHF33_01010.
(3) L-Aspartate 4-semialdehyde <=> L-Homoserine. L-Homoserine + NAD+ <=> L-Aspartate 4-semialdehyde + NADH + H+ (R01773, EC 1.1.1.3). Catalysed by homoserine dehydrogenase: EHF33_01520. Alternatively: L-Homoserine + NADP+ <=> L-Aspartate 4-semialdehyde + NADPH + H+ (R01775, EC 1.1.1.3). Catalysed by homoserine dehydrogenase: EHF33_01520.
(4) L-Homoserine <=> O-Phospho-L-homoserine. ATP + L-Homoserine <=> ADP + O-Phospho-L-homoserine (R01771, EC 2.7.1.39). Catalysed by homoserine kinase: EHF33_02510.
(5) O-Phospho-L-homoserine <=> L-Threonine. O-Phospho-L-homoserine + H2O <=> L-Threonine + Orthophosphate (R01466, EC 4.2.3.1). Catalysed by threonine synthase: EHF33_02515.

[Lycopene biosynthesis, geranylgeranyl-PP => lycopene (module M00097, complete in this genome)]
(1) Geranylgeranyl diphosphate <=> Prephytoene diphosphate. 2 Geranylgeranyl diphosphate <=> Diphosphate + Prephytoene diphosphate (R02065, EC 2.5.1.32). Catalysed by 15-cis-phytoene synthase: EHF33_04895.
(2) Prephytoene diphosphate <=> 15-cis-Phytoene. Prephytoene diphosphate <=> Diphosphate + 15-cis-Phytoene (R04218, EC 2.5.1.32). Catalysed by 15-cis-phytoene synthase: EHF33_04895.
(3) 15-cis-Phytoene <=> 15,9'-dicis-Phytofluene. Reaction R09653. No gene is listed for this step.
(4) 15,9'-dicis-Phytofluene <=> 9,15,9'-tricis-zeta-Carotene. Reaction R09654. No gene is listed for this step.
(5) 9,15,9'-tricis-zeta-Carotene <=> 9,9'-dicis-zeta-Carotene. Reaction R09655. No gene is listed for this step.
(6) 9,9'-dicis-zeta-Carotene <=> 7,9,9'-tricis-Neurosporene. Reaction R09656. No gene is listed for this step.
(7) 7,9,9'-tricis-Neurosporene <=> 7,9,7',9'-tetracis-Lycopene. Reaction R09658. No gene is listed for this step.
(8) 7,9,7',9'-tetracis-Lycopene <=> Lycopene. Reaction R07512. No gene is listed for this step.
(9) From the product of step 2: 15-cis-Phytoene <=> all-trans-Phytofluene. 15-cis-Phytoene + Acceptor <=> all-trans-Phytofluene + Reduced acceptor (R09692, EC 1.3.99.28, 1.3.99.29, 1.3.99.31). Catalysed by phytoene desaturase: crtI (EHF33_04890).
(10) all-trans-Phytofluene <=> all-trans-zeta-Carotene. all-trans-Phytofluene + Acceptor <=> all-trans-zeta-Carotene + Reduced acceptor (R04787, EC 1.3.99.28, 1.3.99.29, 1.3.99.31). Catalysed by phytoene desaturase: crtI.
(11) all-trans-zeta-Carotene <=> all-trans-Neurosporene. all-trans-zeta-Carotene + Reduced acceptor + Oxygen <=> all-trans-Neurosporene + 2 H2O + Acceptor (R04798, EC 1.3.99.26, 1.3.99.28, 1.3.99.31). Catalysed by phytoene desaturase: crtI.
(12) all-trans-Neurosporene <=> Lycopene. all-trans-Neurosporene + Reduced acceptor + Oxygen <=> Lycopene + Acceptor + 2 H2O (R04800, EC 1.3.99.26, 1.3.99.31). Catalysed by phytoene desaturase: crtI.

[Trehalose biosynthesis, D-glucose-1P => trehalose (module M00565, complete in this genome)]
(1) D-Glucose 1-phosphate <=> ADP-glucose. ATP + D-Glucose 1-phosphate <=> Diphosphate + ADP-glucose (R00948, EC 2.7.7.27). Catalysed by glucose-1-phosphate adenylyltransferase: glgC (EHF33_00060).
(2) ADP-glucose <=> Amylose. ADP-glucose + Amylose <=> ADP + Amylose (R02421, EC 2.4.1.21). Catalysed by starch synthase: EHF33_08275.
(3) Amylose <=> Starch (R02110, EC 2.4.1.18). Catalysed by 1,4-alpha-glucan branching enzyme: glgB (EHF33_06970).
(4) Starch <=> Maltodextrin. Starch + n H2O <=> (n+1) Maltodextrin (R11261, EC 3.2.1.68). Catalysed by isoamylase: glgX (EHF33_06655).
(5) Maltodextrin <=> 1-alpha-D-[(1->4)-alpha-D-Glucosyl](n-1)-alpha-D-glucopyranoside (R01824, EC 5.4.99.15). Catalysed by (1->4)-alpha-D-glucan 1-alpha-D-glucosylmutase: treY (EHF33_06665).
(6) 1-alpha-D-[(1->4)-alpha-D-Glucosyl](n-1)-alpha-D-glucopyranoside <=> alpha,alpha-Trehalose. 1-alpha-D-[(1->4)-alpha-D-Glucosyl](n-1)-alpha-D-glucopyranoside + H2O <=> alpha,alpha-Trehalose + Maltodextrin (R11256, EC 3.2.1.141). Catalysed by maltooligosyltrehalose trehalohydrolase: treZ (EHF33_06660).

[Leucine biosynthesis, 2-oxoisovalerate => 2-oxoisocaproate (module M00432, complete in this genome)]
(1) 3-Methyl-2-oxobutanoic acid + Acetyl-CoA <=> alpha-Isopropylmalate. alpha-Isopropylmalate + CoA <=> Acetyl-CoA + 3-Methyl-2-oxobutanoic acid + H2O (R01213, EC 2.3.3.13). Catalysed by 2-isopropylmalate synthase: EHF33_00335.
(2) alpha-Isopropylmalate <=> (2R,3S)-3-Isopropylmalate. alpha-Isopropylmalate <=> 2-Isopropylmaleate + H2O (R03968, EC 4.2.1.33). Catalysed by 3-isopropylmalate/(R)-2-methylmalate dehydratase large subunit: EHF33_00905; 3-isopropylmalate/(R)-2-methylmalate dehydratase small subunit: EHF33_00915. Then: (2R,3S)-3-Isopropylmalate <=> 2-Isopropylmaleate + H2O (R04001, EC 4.2.1.33). Catalysed by 3-isopropylmalate/(R)-2-methylmalate dehydratase large subunit: EHF33_00905; 3-isopropylmalate/(R)-2-methylmalate dehydratase small subunit: EHF33_00915.
(3) (2R,3S)-3-Isopropylmalate => 4-Methyl-2-oxopentanoate. (2R,3S)-3-Isopropylmalate + NAD+ <=> (2S)-2-Isopropyl-3-oxosuccinate + NADH + H+ (R04426, EC 1.1.1.85). Catalysed by 3-isopropylmalate dehydrogenase: leuB (EHF33_00920). Then: 4-Methyl-2-oxopentanoate + CO2 <=> (2S)-2-Isopropyl-3-oxosuccinate (R01652). Non-enzymatic.

[dTDP-L-Rha biosynthesis, Glc-1P => dTDP-L-Rha (module M00793, complete in this genome)]
(1) D-Glucose 1-phosphate <=> dTDP-glucose. dTTP + D-Glucose 1-phosphate <=> Diphosphate + dTDP-glucose (R02328, EC 2.7.7.24). Catalysed by glucose-1-phosphate thymidylyltransferase: rfbA (EHF33_04350), EHF33_04405.
(2) dTDP-glucose <=> dTDP-4-oxo-6-deoxy-D-glucose. dTDP-glucose <=> dTDP-4-oxo-6-deoxy-D-glucose + H2O (R06513, EC 4.2.1.46). Catalysed by dTDP-glucose 4,6-dehydratase: rfbB (EHF33_04355).
(3) dTDP-4-oxo-6-deoxy-D-glucose <=> dTDP-4-dehydro-beta-L-rhamnose (R06514, EC 5.1.3.13). Catalysed by dTDP-4-dehydrorhamnose 3,5-epimerase: EHF33_04345.
(4) dTDP-4-dehydro-beta-L-rhamnose <=> dTDP-L-rhamnose. dTDP-L-rhamnose + NADP+ <=> dTDP-4-dehydro-beta-L-rhamnose + NADPH + H+ (R02777, EC 1.1.1.133). Catalysed by dTDP-4-dehydrorhamnose reductase: EHF33_04340.

[C10-C20 isoprenoid biosynthesis, bacteria (module M00364, complete in this genome)]
(1) Dimethylallyl diphosphate + Isopentenyl diphosphate <=> Geranyl diphosphate. Dimethylallyl diphosphate + Isopentenyl diphosphate <=> Diphosphate + Geranyl diphosphate (R01658, EC 2.5.1.1). Catalysed by geranylgeranyl diphosphate synthase, type II: EHF33_02570.
(2) Geranyl diphosphate + Isopentenyl diphosphate <=> trans,trans-Farnesyl diphosphate. Geranyl diphosphate + Isopentenyl diphosphate <=> Diphosphate + trans,trans-Farnesyl diphosphate (R02003, EC 2.5.1.10). Catalysed by geranylgeranyl diphosphate synthase, type II: EHF33_02570.
(3) trans,trans-Farnesyl diphosphate + Isopentenyl diphosphate <=> Geranylgeranyl diphosphate. trans,trans-Farnesyl diphosphate + Isopentenyl diphosphate <=> Diphosphate + Geranylgeranyl diphosphate (R02061, EC 2.5.1.29). Catalysed by geranylgeranyl diphosphate synthase, type II: EHF33_02570.

[Valine/isoleucine biosynthesis, pyruvate => valine / 2-oxobutanoate => isoleucine (module M00019, partly present)]
(1) Pyruvate <=> (S)-2-Acetolactate. (S)-2-Acetolactate + CO2 <=> 2 Pyruvate (R00226, EC 2.2.1.6). Catalysed by acetolactate synthase I/II/III large subunit: ilvB (EHF33_02065).
(2) (S)-2-Acetolactate <=> 3-Hydroxy-3-methyl-2-oxobutanoic acid (R05071, EC 1.1.1.86). Catalysed by ketol-acid reductoisomerase: ilvC (EHF33_02075).
(3) 3-Hydroxy-3-methyl-2-oxobutanoic acid <=> (R)-2,3-Dihydroxy-3-methylbutanoate. (R)-2,3-Dihydroxy-3-methylbutanoate + NADP+ <=> 3-Hydroxy-3-methyl-2-oxobutanoic acid + NADPH + H+ (R04440, EC 1.1.1.86). Catalysed by ketol-acid reductoisomerase: ilvC.
* Alternative to steps 2-3: (S)-2-Acetolactate => (R)-2,3-Dihydroxy-3-methylbutanoate. (R)-2,3-Dihydroxy-3-methylbutanoate + NADP+ <=> (S)-2-Acetolactate + NADPH + H+ (R04439, EC 1.1.1.86). Catalysed by ketol-acid reductoisomerase: ilvC.
(4) (R)-2,3-Dihydroxy-3-methylbutanoate <=> 3-Methyl-2-oxobutanoic acid. (R)-2,3-Dihydroxy-3-methylbutanoate <=> 3-Methyl-2-oxobutanoic acid + H2O (R04441, EC 4.2.1.9). Catalysed by dihydroxy-acid dehydratase: ilvD (EHF33_04410).
(5) 3-Methyl-2-oxobutanoic acid <=> L-Valine. Reaction R01214. No gene is listed for this step.
(6) New starting compound: 2-Oxobutanoate <=> (S)-2-Aceto-2-hydroxybutanoate. Pyruvate + 2-Oxobutanoate <=> (S)-2-Aceto-2-hydroxybutanoate + CO2 (R08648, EC 2.2.1.6). Catalysed by acetolactate synthase I/II/III large subunit: ilvB.
(7) (S)-2-Aceto-2-hydroxybutanoate <=> (R)-3-Hydroxy-3-methyl-2-oxopentanoate (R05069, EC 1.1.1.86). Catalysed by ketol-acid reductoisomerase: ilvC.
(8) (R)-3-Hydroxy-3-methyl-2-oxopentanoate <=> (R)-2,3-Dihydroxy-3-methylpentanoate. (R)-2,3-Dihydroxy-3-methylpentanoate + NADP+ <=> (R)-3-Hydroxy-3-methyl-2-oxopentanoate + NADPH + H+ (R05068, EC 1.1.1.86). Catalysed by ketol-acid reductoisomerase: ilvC.
(9) (R)-2,3-Dihydroxy-3-methylpentanoate <=> (S)-3-Methyl-2-oxopentanoic acid. (R)-2,3-Dihydroxy-3-methylpentanoate <=> (S)-3-Methyl-2-oxopentanoic acid + H2O (R05070, EC 4.2.1.9). Catalysed by dihydroxy-acid dehydratase: ilvD.
(10) (S)-3-Methyl-2-oxopentanoic acid <=> L-Isoleucine. Reaction R02199. No gene is listed for this step.

[Heme biosynthesis, plants and bacteria, glutamate => heme (module M00121, partly present)]
(1) L-Glutamate <=> L-Glutamyl-tRNA(Glu). tRNA(Glu) + L-Glutamate + ATP <=> L-Glutamyl-tRNA(Glu) + Diphosphate + AMP (R05578, EC 6.1.1.17). Catalysed by glutamyl-tRNA synthetase: EHF33_00865, gluQ (EHF33_02800).
(2) L-Glutamyl-tRNA(Glu) <=> (S)-4-Amino-5-oxopentanoate. L-Glutamyl-tRNA(Glu) + NADPH + H+ <=> (S)-4-Amino-5-oxopentanoate + tRNA(Glu) + NADP+ (R04109, EC 1.2.1.70). Catalysed by glutamyl-tRNA reductase: EHF33_04430.
(3) (S)-4-Amino-5-oxopentanoate <=> 5-Aminolevulinate. 5-Aminolevulinate <=> (S)-4-Amino-5-oxopentanoate (R02272, EC 5.4.3.8). Catalysed by glutamate-1-semialdehyde 2,1-aminomutase: hemL (EHF33_13290).
(4) 5-Aminolevulinate <=> Porphobilinogen. 2 5-Aminolevulinate <=> Porphobilinogen + 2 H2O (R00036, EC 4.2.1.24). Catalysed by porphobilinogen synthase: hemB (EHF33_05920).
(5) Porphobilinogen <=> Hydroxymethylbilane. 4 Porphobilinogen + H2O <=> Hydroxymethylbilane + 4 Ammonia (R00084, EC 2.5.1.61). Catalysed by hydroxymethylbilane synthase: EHF33_09885.
(6) Hydroxymethylbilane <=> Uroporphyrinogen III. Hydroxymethylbilane <=> Uroporphyrinogen III + H2O (R03165, EC 4.2.1.75). Catalysed by uroporphyrinogen III methyltransferase / synthase: cobA (EHF33_02410).
(7) Uroporphyrinogen III <=> Coproporphyrinogen III. Reaction R03197. No gene is listed for this step.
(8) Coproporphyrinogen III <=> Protoporphyrinogen IX. Coproporphyrinogen III + 2 S-Adenosyl-L-methionine <=> Protoporphyrinogen IX + 2 CO2 + 2 L-Methionine + 2 5'-Deoxyadenosine (R06895, EC 1.3.98.3). Catalysed by oxygen-independent coproporphyrinogen III oxidase: EHF33_16735.
(9) Protoporphyrinogen IX <=> Protoporphyrin. Protoporphyrinogen IX + 3 Quinone <=> Protoporphyrin + 3 Hydroquinone (R09489, EC 1.3.5.3). Catalysed by menaquinone-dependent protoporphyrinogen oxidase: EHF33_15155.
(10) Protoporphyrin <=> Heme. Reaction R00310. No gene is listed for this step.

[Siroheme biosynthesis, glutamyl-tRNA => siroheme (module M00846, partly present)]
(1) L-Glutamyl-tRNA(Glu) <=> (S)-4-Amino-5-oxopentanoate. Reaction R04109 (EHF33_04430), as in step 2 of module M00121.
(2) (S)-4-Amino-5-oxopentanoate <=> 5-Aminolevulinate. Reaction R02272 (hemL), as in step 3 of module M00121.
(3) 5-Aminolevulinate <=> Porphobilinogen. Reaction R00036 (hemB), as in step 4 of module M00121.
(4) Porphobilinogen <=> Hydroxymethylbilane. Reaction R00084 (EHF33_09885), as in step 5 of module M00121.
(5) Hydroxymethylbilane <=> Uroporphyrinogen III. Reaction R03165 (cobA), as in step 6 of module M00121.
(6) Uroporphyrinogen III <=> Precorrin 2. 2 S-Adenosyl-L-methionine + Uroporphyrinogen III <=> 2 S-Adenosyl-L-homocysteine + Precorrin 2 (R03194, EC 2.1.1.107). Catalysed by uroporphyrinogen III methyltransferase / synthase: cobA.
(7) Precorrin 2 <=> Sirohydrochlorin. Precorrin 2 + NAD+ <=> Sirohydrochlorin + NADH + H+ (R03947, EC 1.3.1.76). Catalysed by precorrin-2 dehydrogenase: EHF33_04425.
(8) Sirohydrochlorin <=> Siroheme. Reaction R02864. No gene is listed for this step.

[Photorespiration (module M00532, partly present)]
(1) D-Ribulose 1,5-bisphosphate <=> 2-Phosphoglycolate + 3-Phospho-D-glycerate. Reaction R03140. No gene is listed for this step.
(2) 2-Phosphoglycolate <=> Glycolate. Reaction R01334. No gene is listed for this step.
(3) Glycolate + Oxygen <=> Glyoxylate + Hydrogen peroxide (R00475, EC 1.1.3.15). Catalysed by glycolate dehydrogenase FAD-linked subunit: EHF33_12385; glycolate dehydrogenase iron-sulfur subunit: EHF33_12390.
(4) Hydrogen peroxide <=> Oxygen. 2 Hydrogen peroxide <=> Oxygen + 2 H2O (R00009, EC 1.11.1.6). Catalysed by catalase: EHF33_12105.
(5) From the product of step 3: Glyoxylate + L-Glutamate <=> 2-Oxoglutarate + Glycine. Glycine + 2-Oxoglutarate <=> Glyoxylate + L-Glutamate (R00372, EC 2.6.1.44, 2.6.1.-). Catalysed by alanine-glyoxylate transaminase / serine-glyoxylate transaminase / serine-pyruvate transaminase: EHF33_02805; 2-aminoadipate transaminase: EHF33_04860.
* Alternative to step 5: Glyoxylate => Glycine. L-Alanine + Glyoxylate <=> Pyruvate + Glycine (R00369, EC 2.6.1.44, 2.6.1.-). Catalysed by alanine-glyoxylate transaminase / serine-glyoxylate transaminase / serine-pyruvate transaminase: EHF33_02805; 2-aminoadipate transaminase: EHF33_04860.
(6) Glycine <=> L-Serine. 5,10-Methylenetetrahydrofolate + Glycine + H2O <=> Tetrahydrofolate + L-Serine (R00945, EC 2.1.2.1). Catalysed by glycine hydroxymethyltransferase: EHF33_04955.
(7) L-Serine + Glyoxylate <=> Hydroxypyruvate + Glycine (R00588, EC 2.6.1.45). Catalysed by alanine-glyoxylate transaminase / serine-glyoxylate transaminase / serine-pyruvate transaminase: EHF33_02805.
(8) Hydroxypyruvate <=> D-Glycerate. Reaction R01388 or R01392. No gene is listed for this step.
(9) D-Glycerate <=> 3-Phospho-D-glycerate. Reaction R01514. No gene is listed for this step.
(10) From the product of step 7: Glycine <=> Ammonia. Glycine + Tetrahydrofolate + NAD+ <=> 5,10-Methylenetetrahydrofolate + Ammonia + CO2 + NADH + H+ (R01221, EC 1.4.1.27). Catalysed by glycine cleavage system P protein (glycine dehydrogenase): gcvP (EHF33_11265); dihydrolipoyl dehydrogenase: lpdA (EHF33_04195), lpdA (EHF33_13090); glycine cleavage system T protein (aminomethyltransferase): gcvT (EHF33_09995); glycine cleavage system H protein: gcvH (EHF33_09990).

[Ornithine-ammonia cycle (module M00978, partly present)]
(1) Ammonia <=> L-Glutamine. ATP + L-Glutamate + Ammonia <=> ADP + Orthophosphate + L-Glutamine (R00253, EC 6.3.1.2). Catalysed by glutamine synthetase: glnA (EHF33_03005), EHF33_03010, EHF33_18480.
(2) L-Glutamine <=> Carbamoyl phosphate. 2 ATP + L-Glutamine + HCO3- + H2O <=> 2 ADP + Orthophosphate + L-Glutamate + Carbamoyl phosphate (R00575, EC 6.3.5.5). Catalysed by carbamoyl-phosphate synthase large subunit: EHF33_00760; carbamoyl-phosphate synthase small subunit: carA (EHF33_01205).
(3) Carbamoyl phosphate <=> L-Citrulline. Carbamoyl phosphate + L-Ornithine <=> Orthophosphate + L-Citrulline (R01398, EC 2.1.3.3). Catalysed by ornithine carbamoyltransferase: argF (EHF33_03295).
(4) L-Citrulline <=> N-(L-Arginino)succinate. ATP + L-Citrulline + L-Aspartate <=> AMP + Diphosphate + N-(L-Arginino)succinate (R01954, EC 6.3.4.5). Catalysed by argininosuccinate synthase: EHF33_01160.
(5) N-(L-Arginino)succinate <=> L-Arginine. N-(L-Arginino)succinate <=> Fumarate + L-Arginine (R01086, EC 4.3.2.1). Catalysed by argininosuccinate lyase: argH (EHF33_01175), EHF33_17250.
(6) L-Arginine <=> CO2 + Ammonia. Reaction R13308. No gene is listed for this step.

[Lysine biosynthesis, DAP aminotransferase pathway, aspartate => lysine (module M00527, partly present)]
(1) L-Aspartate <=> 4-Phospho-L-aspartate. Reaction R00480 (EHF33_02690), as in step 1 of module M00018.
(2) 4-Phospho-L-aspartate <=> L-Aspartate 4-semialdehyde. Reaction R02291 (EHF33_01010), as in step 2 of module M00018.
(3) L-Aspartate 4-semialdehyde <=> (2S,4S)-4-Hydroxy-2,3,4,5-tetrahydrodipicolinate. L-Aspartate 4-semialdehyde + Pyruvate <=> (2S,4S)-4-Hydroxy-2,3,4,5-tetrahydrodipicolinate + H2O (R10147, EC 4.3.3.7). Catalysed by 4-hydroxy-tetrahydrodipicolinate synthase: EHF33_19605.
(4) (2S,4S)-4-Hydroxy-2,3,4,5-tetrahydrodipicolinate <=> 2,3,4,5-Tetrahydrodipicolinate. Reaction R04198 or R04199. No gene is listed for this step.
(5) 2,3,4,5-Tetrahydrodipicolinate <=> LL-2,6-Diaminoheptanedioate. Reaction R07613. No gene is listed for this step.
(6) LL-2,6-Diaminoheptanedioate <=> meso-2,6-Diaminoheptanedioate. Reaction R02735. No gene is listed for this step.
(7) meso-2,6-Diaminoheptanedioate <=> L-Lysine. meso-2,6-Diaminoheptanedioate <=> L-Lysine + CO2 (R00451, EC 4.1.1.20). Catalysed by diaminopimelate decarboxylase: lysA (EHF33_00375).

[Pantothenate biosynthesis, valine/L-aspartate => pantothenate (module M00119, partly present)]
(1) L-Valine <=> 3-Methyl-2-oxobutanoic acid. Reaction R01214. No gene is listed for this step.
(2) 3-Methyl-2-oxobutanoic acid <=> 2-Dehydropantoate. 5,10-Methylenetetrahydrofolate + 3-Methyl-2-oxobutanoic acid + H2O <=> Tetrahydrofolate + 2-Dehydropantoate (R01226, EC 2.1.2.11). Catalysed by 3-methyl-2-oxobutanoate hydroxymethyltransferase: panB (EHF33_01235).
(3) 2-Dehydropantoate <=> (R)-Pantoate. (R)-Pantoate + NADP+ <=> 2-Dehydropantoate + NADPH + H+ (R02472, EC 1.1.1.169). Catalysed by 2-dehydropantoate 2-reductase: EHF33_18415.
(4) New starting compound: L-Aspartate <=> beta-Alanine. Reaction R00489. No gene is listed for this step.
(5) (R)-Pantoate + beta-Alanine <=> Pantothenate. ATP + (R)-Pantoate + beta-Alanine <=> AMP + Diphosphate + Pantothenate (R02473, EC 6.3.2.1). Catalysed by pantoate--beta-alanine ligase: EHF33_00845.

[Further reactions]
* 3-Oxo-OPC8-CoA <=> OPC6-CoA. OPC6-CoA + Acetyl-CoA <=> CoA + 3-Oxo-OPC8-CoA (R07891, EC 2.3.1.16). Catalysed by acetyl-CoA acyltransferase: EHF33_09515, EHF33_11930.
* 3-Oxo-OPC6-CoA <=> OPC4-CoA. OPC4-CoA + Acetyl-CoA <=> CoA + 3-Oxo-OPC6-CoA (R07895, EC 2.3.1.16). Catalysed by acetyl-CoA acyltransferase: EHF33_09515, EHF33_11930.
* 3-Oxo-OPC4-CoA <=> (+)-7-Isojasmonic acid CoA. (+)-7-Isojasmonic acid CoA + Acetyl-CoA <=> CoA + 3-Oxo-OPC4-CoA (R07899, EC 2.3.1.16). Catalysed by acetyl-CoA acyltransferase: EHF33_09515, EHF33_11930.
* Acetyl-CoA <=> Acetoacetyl-CoA. 2 Acetyl-CoA <=> CoA + Acetoacetyl-CoA (R00238, EC 2.3.1.16, 2.3.1.9). Catalysed by acetyl-CoA C-acetyltransferase: EHF33_17265; acetyl-CoA acyltransferase: EHF33_09515, EHF33_11930.
* trans-Anhydromevalonate 5-phosphate <=> Isopentenyl phosphate. trans-Anhydromevalonate 5-phosphate <=> Isopentenyl phosphate + CO2 (R12895, EC 4.1.1.126). Catalysed by flavin prenyltransferase: EHF33_12045.
* (1R,6R)-6-Hydroxy-2-succinylcyclohexa-2,4-diene-1-carboxylate <=> 2-Succinylbenzoate. 2-Succinylbenzoate + H2O <=> (1R,6R)-6-Hydroxy-2-succinylcyclohexa-2,4-diene-1-carboxylate (R04031, EC 4.2.1.113). Catalysed by o-succinylbenzoate synthase: menC (EHF33_04205), menC (EHF33_17665).
* 1,4-Dihydroxy-2-naphthoyl-CoA <=> 1,4-Dihydroxy-2-naphthoate. 1,4-Dihydroxy-2-naphthoyl-CoA + H2O <=> 1,4-Dihydroxy-2-naphthoate + CoA (R07262, EC 3.1.2.28). Catalysed by 1,4-dihydroxy-2-naphthoyl-CoA hydrolase: EHF33_17095.
* Riboflavin <=> FMN. ATP + Riboflavin <=> ADP + FMN (R00549, EC 2.7.1.26). Catalysed by riboflavin kinase / FMN adenylyltransferase: EHF33_00495.
* FMN <=> FAD. ATP + FMN <=> Diphosphate + FAD (R00161, EC 2.7.7.2). Catalysed by riboflavin kinase / FMN adenylyltransferase: EHF33_00495.
* Demethylmenaquinol <=> Menaquinol. Demethylmenaquinol + S-Adenosyl-L-methionine <=> Menaquinol + S-Adenosyl-L-homocysteine (R09736, EC 2.1.1.163). Catalysed by demethylmenaquinone methyltransferase / 2-methoxy-6-polyprenyl-1,4-benzoquinol methylase: ubiE (EHF33_05640).
* 4-Hydroxybenzoate + all-trans-Polyprenyl diphosphate <=> 4-Hydroxy-3-polyprenylbenzoate. all-trans-Polyprenyl diphosphate + 4-Hydroxybenzoate <=> 4-Hydroxy-3-polyprenylbenzoate + Diphosphate (R05000, EC 2.5.1.39). Catalysed by 4-hydroxybenzoate polyprenyltransferase: EHF33_09715.
* 4-Hydroxy-3-polyprenylbenzoate <=> 2-Polyprenylphenol. 2-Polyprenylphenol + CO2 <=> 4-Hydroxy-3-polyprenylbenzoate (R04985, EC 4.1.1.98). Catalysed by 4-hydroxy-3-polyprenylbenzoate decarboxylase: EHF33_07030; flavin prenyltransferase: EHF33_12045.
* 2-Methoxy-6-all-trans-polyprenyl-1,4-benzoquinol <=> 5-Methoxy-2-methyl-3-(all-trans-polyprenyl)benzene-1,4-diol. S-Adenosyl-L-methionine + 2-Methoxy-6-all-trans-polyprenyl-1,4-benzoquinol <=> S-Adenosyl-L-homocysteine + 5-Methoxy-2-methyl-3-(all-trans-polyprenyl)benzene-1,4-diol (R09737, EC 2.1.1.201). Catalysed by demethylmenaquinone methyltransferase / 2-methoxy-6-polyprenyl-1,4-benzoquinol methylase: ubiE.
* D-Fructose 6-phosphate <=> D-Mannose 6-phosphate. D-Mannose 6-phosphate <=> D-Fructose 6-phosphate (R00772, EC 5.3.1.8). Catalysed by mannose-6-phosphate isomerase: EHF33_00170.
* D-Mannose 1-phosphate <=> GDP-mannose. GTP + D-Mannose 1-phosphate <=> Diphosphate + GDP-mannose (R00885, EC 2.7.7.13). Catalysed by mannose-1-phosphate guanylyltransferase: EHF33_04400.
* Anthranilate <=> Anthraniloyl-CoA. ATP + Anthranilate + CoA <=> AMP + Diphosphate + Anthraniloyl-CoA (R00982, EC 6.2.1.32). Catalysed by 2-aminobenzoate-CoA ligase: EHF33_19000.
* Anthraniloyl-CoA <=> 2-Methylquinolin-4-ol. Anthraniloyl-CoA + 2 Malonyl-CoA <=> 2-Methylquinolin-4-ol + 3 CO2 + 3 CoA (R12049, EC 2.3.1.-). Catalysed by acyl carrier protein: acpP (EHF33_07910).
* Indoleglycerol phosphate <=> Indole. Indoleglycerol phosphate <=> Indole + D-Glyceraldehyde 3-phosphate (R02340, EC 4.2.1.20). Catalysed by tryptophan synthase alpha chain: EHF33_02790; tryptophan synthase beta chain: trpB.
* L-Methionine <=> S-Adenosyl-L-methionine. Orthophosphate + Diphosphate + S-Adenosyl-L-methionine <=> ATP + L-Methionine + H2O (R00177, EC 2.5.1.6). Catalysed by S-adenosylmethionine synthetase: EHF33_07470.
* Chorismate <=> Prephenate (R01715, EC 5.4.99.5). Catalysed by 3-deoxy-7-phosphoheptulonate synthase / chorismate mutase: aroF.
* Prephenate <=> Phenylpyruvate. Prephenate <=> Phenylpyruvate + H2O + CO2 (R01373, EC 4.2.1.51). Catalysed by prephenate dehydratase: EHF33_08410.
* Phenylpyruvate <=> L-Phenylalanine. L-Phenylalanine + 2-Oxoglutarate <=> Phenylpyruvate + L-Glutamate (R00694, EC 2.6.1.1, 2.6.1.9). Catalysed by aspartate aminotransferase: EHF33_04780; histidinol-phosphate aminotransferase: EHF33_11445, EHF33_19225.
* Siroheme <=> 12,18-Didecarboxysiroheme. Siroheme <=> 12,18-Didecarboxysiroheme + 2 CO2 (R12000, EC 4.1.1.111). Catalysed by siroheme decarboxylase: EHF33_10890.
* L-Arogenate <=> L-Phenylalanine. L-Arogenate <=> L-Phenylalanine + H2O + CO2 (R00691, EC 4.2.1.51). Catalysed by prephenate dehydratase: EHF33_08410.
* O-Acetyl-L-serine + Hydrogen sulfide <=> L-Cysteine. O-Acetyl-L-serine + Hydrogen sulfide <=> L-Cysteine + Acetate (R00897, EC 2.5.1.47). Catalysed by cysteine synthase: cysK (EHF33_12560).
* trans,trans-Farnesyl diphosphate <=> all-trans-Octaprenyl diphosphate. trans,trans-Farnesyl diphosphate + 5 Isopentenyl diphosphate <=> all-trans-Octaprenyl diphosphate + 5 Diphosphate (R09248, EC 2.5.1.90). Catalysed by octaprenyl-diphosphate synthase: EHF33_01570.
* Acyl-carrier protein + Malonyl-CoA <=> Malonyl-[acyl-carrier protein]. Malonyl-CoA + Acyl-carrier protein <=> CoA + Malonyl-[acyl-carrier protein] (R01626, EC 2.3.1.39). Catalysed by [acyl-carrier-protein] S-malonyltransferase: fabD (EHF33_07925).
* Acetyl-CoA <=> Malonyl-CoA. ATP + Acetyl-CoA + HCO3- <=> ADP + Orthophosphate + Malonyl-CoA (R00742, EC 6.4.1.2). Catalysed by acetyl-CoA carboxylase, biotin carboxylase subunit: accC (EHF33_01645); acetyl-CoA carboxylase carboxyl transferase subunit alpha: EHF33_09435; acetyl-CoA carboxylase carboxyl transferase subunit beta: EHF33_09440; acetyl-CoA carboxylase biotin carboxyl carrier protein: accB (EHF33_01640).
* Acetate <=> Acetyl-CoA. ATP + Acetate + CoA <=> AMP + Diphosphate + Acetyl-CoA (R00235, EC 6.2.1.1). Catalysed by acetyl-CoA synthetase: acs (EHF33_01005), EHF33_13490.
* Propanoyl-CoA + Acetyl-CoA <=> 2-Methylacetoacetyl-CoA. Propanoyl-CoA + Acetyl-CoA <=> CoA + 2-Methylacetoacetyl-CoA (R00927, EC 2.3.1.16). Catalysed by acetyl-CoA acyltransferase: EHF33_09515, EHF33_11930.
